Alternate Carbon and Nitrogen source, Dipeptide Metabolism in an organism or community that the file does not name
Subsystem of SRR9222417.asm1 (Gibbons-Lab/2021_microbiome_course_data), a genome-scale metabolic model of an organism or community that the file does not name. It holds 13 reactions and 1 gene.
The model file names no subsystems; reactions are grouped by the subsystem or pathway that their identifiers have in BiGG, VMH, KEGG or MetaCyc, so a group may be only a fragment of its pathway.

- L alaninylhistidine + H2O -> L-Alanine + L-Histidine in the cytosol. Aminopeptidase  Ala His, encoded by k141_46_41.
- L alaninylleucine + H2O -> L-Alanine + L-Leucine in the cytosol. Aminopeptidase  Ala Leu, encoded by k141_46_41.
- H2O + Leucylleucine <-> 2 L-Leucine in the cytosol. Hydrolysis of Leucylleucine in the small intestine for cellular uptake (EC 3.4.13), encoded by k141_46_41.
- L alaninylthreonine + H2O -> L-Alanine + L-Threonine in the cytosol. Aminopeptidase  Ala Thr, encoded by k141_46_41.
- L alaninyltryptophan + H2O -> L-Alanine + L-Tryptophan in the cytosol. Aminopeptidase  Ala Trp, encoded by k141_46_41.
- L glycinylglutamine + H2O -> L-Glutamine + Glycine in the cytosol. Aminopeptidase  Gly Gln, encoded by k141_46_41.
- L glycinylglutamate + H2O -> L-Glutamate + Glycine in the cytosol. Aminopeptidase  Gly Glu, encoded by k141_46_41.
- L Glycinylmethionine + H2O -> Glycine + L-Methionine in the cytosol. Aminopeptidase  Gly Met, encoded by k141_46_41.
- L glycinylserine + H2O -> Glycine + L-Serine in the cytosol. Aminopeptidase  Gly Ser, encoded by k141_46_41.
- H2O + L histidinylglycine -> Glycine + L-Histidine in the cytosol. Aminopeptidase  His Gly, encoded by k141_46_41.
- H2O + L histidinylhistidine -> 2 L-Histidine in the cytosol. Aminopeptidase  His His, encoded by k141_46_41.
- Glycylglycine + H2O -> 2 Glycine in the cytosol. Hydrolysis of glycylycine for uptake, encoded by k141_46_41.
- Glycylphenylalanine + H2O -> Glycine + L-Phenylalanine in the cytosol. Hydrolysis of glycylphenylalanine (EC 3.4.11.2), encoded by k141_46_41.